halo_keggmodel_10 (Halo-GEM): Phenazine biosynthesis
Organism: an organism that the file does not name
10 reactions and 5 genes.

- L-Glutamine + Chorismate <-> Pyruvate + L-Glutamate + Anthranilate in the system. Chorismate pyruvate-lyase (amino-accepting) (EC 4.1.3.27), encoded by g3202 or g0266 or g3201 or g0267. Included by getKEGGModelFromOrganism (using HMMs)
- ATP + CoA + Anthranilate <-> Diphosphate + AMP + Anthraniloyl-CoA in the system. Anthranilate:CoA ligase (AMP-forming) (EC 6.2.1.32), encoded by g3257. Included by getKEGGModelFromOrganism (using HMMs)
- Oxygen + (1R,6R)-1,4,5,5a,6,9-Hexahydrophenazine-1,6-dicarboxylate <-> CO2 + Hydrogen peroxide + (1R,10aS)-1,4,10,10a-Tetrahydrophenazine-1-carboxylate in the system. R11570, no gene assigned. Included by getKEGGModelFromOrganism (using HMMs). Spontaneous reaction
- (1R,10aS)-1,4,10,10a-Tetrahydrophenazine-1-carboxylate <-> (1R)-1,4,5,10-Tetrahydrophenazine-1-carboxylate in the system. R11571, no gene assigned. Included by getKEGGModelFromOrganism (using HMMs). Spontaneous reaction
- Oxygen + (1R)-1,4,5,10-Tetrahydrophenazine-1-carboxylate <-> CO2 + Hydrogen peroxide + 5,10-Dihydrophenazine in the system. R11572, no gene assigned. Included by getKEGGModelFromOrganism (using HMMs). Spontaneous reaction
- Oxygen + 5,10-Dihydrophenazine <-> Hydrogen peroxide + Phenazine in the system. R11573, no gene assigned. Included by getKEGGModelFromOrganism (using HMMs). Spontaneous reaction
- (5aS)-5,5a-Dihydrophenazine-1,6-dicarboxylate <-> 5,10-Dihydrophenazine-1,6-dicarboxylate in the system. R11574, no gene assigned. Included by getKEGGModelFromOrganism (using HMMs). Spontaneous reaction
- Oxygen + 5,10-Dihydrophenazine-1,6-dicarboxylate <-> Hydrogen peroxide + Phenazine-1,6-dicarboxylic acid in the system. R11575, no gene assigned. Included by getKEGGModelFromOrganism (using HMMs). Spontaneous reaction
- (10aS)-10,10a-Dihydrophenazine-1-carboxylate <-> 5,10-Dihydrophenazine-1-carboxylate in the system. R11576, no gene assigned. Included by getKEGGModelFromOrganism (using HMMs). Spontaneous reaction
- Oxygen + 5,10-Dihydrophenazine-1-carboxylate <-> Hydrogen peroxide + Phenazine-1-carboxylate in the system. R11577, no gene assigned. Included by getKEGGModelFromOrganism (using HMMs). Spontaneous reaction